One subsystem of AGORA 1.03 Enterobacter cancerogenus ATCC 35316, a genome-scale metabolic model of Enterobacter cancerogenus ATCC 35316: 7 reactions and 8 genes.

reaction | equation | compartment | EC | gene rule | PMID
L-ascorbate 6-phosphate lactonase | L-ascorbate-6-phosphate + H2O -> 3-keto-L-gulonate-6-phosphate + H+ | cytosol | 3.1.1, 3.1.1.- | 500639.8.peg.3951 | -
2,5-diketo-D-gluconate reductase | 2,5-diketo-D-gluconate + H+ + NADPH -> 2-Dehydro-L-gulonate + NADP+ | cytosol | - | 500639.8.peg.2786 and 500639.8.peg.3603 | -
galactarate dehydratase | D-Galactarate -> 5-Dehydro-4-deoxy-D-glucarate + H2O | cytosol | 4.2.1.42 | 500639.8.peg.3734 | -
5-dehydro-4-deoxyglucarate aldolase | 5-Dehydro-4-deoxy-D-glucarate -> 2-Hydroxy-3-oxopropanoate + pyruvate | cytosol | 4.1.2.20 | 500639.8.peg.3235 or 500639.8.peg.3732 | -
2-dehydro-3-deoxyglucarate aldolase (EC 4.1.2.20) | 2-Hydroxy-3-oxopropanoate + pyruvate <-> 2-Dehydro-3-deoxy-D-glucarate | cytosol | - | 500639.8.peg.3235 or 500639.8.peg.3732 | -
glucarate dehydratase | D-glucarate(2-) -> 5-Dehydro-4-deoxy-D-glucarate + H2O | cytosol | 4.2.1.40 | 500639.8.peg.3379 and 500639.8.peg.3380 | -
D-glucarate hydro-lyase | D-glucarate(2-) -> 2-Dehydro-3-deoxy-D-glucarate + H2O | cytosol | - | 500639.8.peg.3379 and 500639.8.peg.3380 | -

Subsystem: Ascorbate and aldarate metabolism